Path2Models BMID000000140290: One carbon pool by folate
Organism: Zobellia galactanivorans (strain DSM 12802 / CIP 106680 / NCIMB 13871 / Dsij)
25 reactions and 14 genes.
The model assigns no subsystems; reactions are grouped by the KEGG pathway of their KEGG reaction, so a group may be only a fragment of its pathway. Arrows are two-way because the pipeline did not curate directions.

reaction | equation | compartment | EC | gene rule | PMID
MNXR5095_i: 5,10-Methylenetetrahydrofolate:dUMP C-methyltransferase | (6R)-5,10-methylenetetrahydrofolate + dUMP <=> dTMP + dihydrofolate(2-) | intracellular | 2.1.1.45 | zobellia_870 | -
MNXR14705_i: 5,6,7,8-tetrahydrofolate:NAD+ oxidoreductase | H(+) + NADH(2-) + dihydrofolate(2-) <=> (6S)-5,6,7,8-tetrahydrofolate + NAD(+) | intracellular | 1.5.1.3 | zobellia_877 | -
MNXR14999_i: dihydrofolate:NAD+ oxidoreductase | H(+) + NADH(2-) + folate <=> dihydrofolate(2-) + NAD(+) | intracellular | 1.5.1.3 | zobellia_877 | -
MNXR1561_i: 5,6,7,8-tetrahydrofolate:NADP+ oxidoreductase | H(+) + dihydrofolate(2-) + NADPH <=> NADP(+) + (6S)-5,6,7,8-tetrahydrofolate | intracellular | 1.5.1.3 | zobellia_877 | -
MNXR2269_i: dihydrofolate:NADP+ oxidoreductase | H(+) + NADPH + folate <=> dihydrofolate(2-) + NADP(+) | intracellular | 1.5.1.3 | zobellia_877 | -
MNXR3645_i: 5-methyltetrahydrofolate:NADP+ oxidoreductase | H(+) + (6R)-5,10-methylenetetrahydrofolate + NADPH <=> 5-methyltetrahydrofolate(2-) + NADP(+) | intracellular | 1.5.1.20, 1.7.99.5 | zobellia_835 | -
MNXR3495_i: 5-Methyltetrahydrofolate:L-homocysteine S-methyltransferase | L-methionine zwitterion + (6S)-5,6,7,8-tetrahydrofolate <=> homocysteine zwitterion + 5-methyltetrahydrofolate(2-) | intracellular | 2.1.1.13, 2.1.1.14 | zobellia_836 or zobellia_837 or zobellia_122 | -
MNXR3644_i: 5-methyltetrahydrofolate:NAD+ oxidoreductase | H(+) + NADH(2-) + (6R)-5,10-methylenetetrahydrofolate <=> 5-methyltetrahydrofolate(2-) + NAD(+) | intracellular | 1.5.1.20 | zobellia_835 | -
MNXR8683_i: 5-methyltetrahydrofolate:ferredoxin oxidoreductase | 2 H(+) + 2 reduced ferredoxin + (6R)-5,10-methylenetetrahydrofolate <=> 2 oxidized ferredoxin + 5-methyltetrahydrofolate(2-) | intracellular | 1.5.7.1 | zobellia_835 | -
MNXR14706_i: 5,6,7,8-tetrahydrofolate:NAD+ oxidoreductase | 2 H(+) + 2 NADH(2-) + folate <=> (6S)-5,6,7,8-tetrahydrofolate + 2 NAD(+) | intracellular | 1.5.1.3 | zobellia_877 | -
MNXR3643_i: 5,10-methylenetetrahydrofolate:NAD+ oxidoreductase | (6R)-5,10-methylenetetrahydrofolate + NAD(+) <=> NADH(2-) + (6R)-5,10-methenyltetrahydrofolate | intracellular | 1.5.1.15, 1.5.1.5 | zobellia_2570 | -
MNXR15637_i: R04326 | H2O + N(1)-(5-phospho-D-ribosyl)glycinamide(1-) + (6R)-5,10-methenyltetrahydrofolate <=> 2 H(+) + N(2)-formyl-N(1)-(5-phospho-D-ribosyl)glycinamide(2-) + (6S)-5,6,7,8-tetrahydrofolate | intracellular | 2.1.2.2 | zobellia_1589 | -
MNXR2551_i: 10-Formyltetrahydrofolate:5'-phosphoribosylglycinamide formyltransferase | H(+) + N(2)-formyl-N(1)-(5-phospho-D-ribosyl)glycinamide(2-) + (6S)-5,6,7,8-tetrahydrofolate <=> 10-formyltetrahydrofolate(2-) + N(1)-(5-phospho-D-ribosyl)glycinamide(1-) | intracellular | 2.1.2.2 | zobellia_1589 or zobellia_1171 | -
MNXR588_i: 10-Formyltetrahydrofolate:5'-phosphoribosyl-5-amino-4-imidazolecarboxamide formyltransferase | 10-formyltetrahydrofolate(2-) + 5-amino-1-(5-phospho-D-ribosyl)imidazole-4-carboxamide(2-) <=> 5-formamido-1-(5-phospho-D-ribosyl)imidazole-4-carboxamide(2-) + (6S)-5,6,7,8-tetrahydrofolate | intracellular | 2.1.2.3 | zobellia_1171 or zobellia_1589 | -
MNXR2619_i: 5,10-Methylenetetrahydrofolate:glycine hydroxymethyltransferase | (6R)-5,10-methylenetetrahydrofolate + H2O + glycine <=> L-serine + (6S)-5,6,7,8-tetrahydrofolate | intracellular | 2.1.2.1 | zobellia_4742 or zobellia_476 | -
MNXR55550_i: S-aminomethyldihydrolipoylprotein:(6S)-tetrahydrofolate aminomethyltransferase (ammonia-forming) | NH4(+) + dihydrolipoylprotein + (6R)-5,10-methylenetetrahydrofolate <=> (6S)-5,6,7,8-tetrahydrofolate + S(8)-aminomethyldihydrolipoylprotein | intracellular | 2.1.2.10 | zobellia_476 or zobellia_4742 | -
MNXR2317_i: 10-Formyltetrahydrofolate amidohydrolase | H2O + 10-formyltetrahydrofolate(2-) <=> H(+) + formate + (6S)-5,6,7,8-tetrahydrofolate | intracellular | 3.5.1.10 | zobellia_2804 | -
MNXR2319_i: Formate:tetrahydrofolate ligase (ADP-forming) | ATP + formate + (6S)-5,6,7,8-tetrahydrofolate <=> 10-formyltetrahydrofolate(2-) + ADP + phosphate | intracellular | 3.5.4.9, 6.3.4.3 | zobellia_1171 or zobellia_1589 | -
MNXR3641_i: 5,10-Methenyltetrahydrofolate 5-hydrolase (decyclizing) | H2O + (6R)-5,10-methenyltetrahydrofolate <=> H(+) + 10-formyltetrahydrofolate(2-) | intracellular | 3.5.4.9, 6.3.4.3 | zobellia_2570 | -
MNXR55425_i: 10-Formyltetrahydrofolate:L-methionyl-tRNA N-formyltransferase | (6S)-5,6,7,8-tetrahydrofolate + N-formylmethionyl-tRNA(fMet) <=> 10-formyltetrahydrofolate(2-) + Met-tRNA(Met) | intracellular | 2.1.2.9 | zobellia_3962 | -
MNXR14707_i: 5,6,7,8-tetrahydrofolate:NADP+ oxidoreductase | 2 H(+) + 2 NADPH + folate <=> 2 NADP(+) + (6S)-5,6,7,8-tetrahydrofolate | intracellular | 1.5.1.3 | zobellia_877 | -
MNXR3642_i: 5,10-methylenetetrahydrofolate:NADP+ oxidoreductase | (6R)-5,10-methylenetetrahydrofolate + NADP(+) <=> (6R)-5,10-methenyltetrahydrofolate + NADPH | intracellular | 1.5.1.5 | zobellia_2570 | -
MNXR55443_i: 5-Formyltetrahydrofolate cyclo-ligase (ADP-forming) | H(+) + ATP + 5-Formyltetrahydrofolate <=> H(+) + (6R)-5,10-methenyltetrahydrofolate + ADP + phosphate | intracellular | 6.3.3.2 | zobellia_1445 | -
MNXR55428_i: S-Aminomethyldihydrolipoylprotein:(6S)-tetrahydrofolate aminomethyltransferase (ammonia-forming) | H2O + (6R)-5,10-methenyltetrahydrofolate <=> H(+) + 5-Formyltetrahydrofolate | intracellular | 2.1.2.10 | zobellia_476 | -
MNXR14750_i: 5,10-Methylenetetrahydrofolate:D-alanine 2-hydroxymethyltransferase | D-alanine zwitterion + (6R)-5,10-methylenetetrahydrofolate + H2O <=> 2-methylserine zwitterion + (6S)-5,6,7,8-tetrahydrofolate | intracellular | 2.1.2.7 | zobellia_4742 or zobellia_476 | -